UMP biosynthesis I in an organism or community that the file does not name
Subsystem of VYCS01-draft (chinnyy/Gapseq_sponge_MAGs), a genome-scale metabolic model of an organism or community that the file does not name. It holds 4 reactions and 4 genes.

1. L-Glutamine amidohydrolase, EC 6.3.5.5, 2.7.2.9
   H2O + L-Glutamine -> NH3 + L-Glutamate  (cytosol)
   Genes: contig_1_1153192_1154607 and contig_1_1152059_1153147 and contig_1_1141604_1142269

2. hydrogen-carbonate:L-glutamine amido-ligase (ADP-forming, carbamate-phosphorylating), EC 6.3.5.5, 2.7.2.9
   H2O + 2 ATP + L-Glutamine + H2CO3 -> 2 H+ + 2 ADP + Phosphate + L-Glutamate + Carbamoylphosphate  (cytosol)
   Genes: contig_1_1153192_1154607 and contig_1_1152059_1153147

3. Carbamoyl-phosphate:L-aspartate carbamoyltransferase, EC 2.1.3.2
   L-Aspartate + Carbamoylphosphate <-> H+ + Phosphate + N-Carbamoyl-L-aspartate  (cytosol)
   Genes: contig_1_448645_447755

4. rxn07456, EC 6.3.5.5, 2.7.2.9
   NH3 + 2 ATP + H2CO3 -> 2 H+ + 2 ADP + Phosphate + Carbamoylphosphate  (cytosol)
   Genes: contig_1_1153192_1154607 and contig_1_1152059_1153147

Genes: contig_1_1153192_1154607, contig_1_1152059_1153147, contig_1_1141604_1142269, contig_1_448645_447755